Cardiolipin Biosynthesis CL(15:0/a-17:0/a-17:0/i-22:0) (SMP0300743)

Organism: Mus musculus
Category: Metabolite Pathway / Metabolic

Summary
Cardiolipin (CL) is an important component of the inner mitochondrial membrane where it constitutes about 20% of the total lipid composition. It is essential for the optimal function of numerous enzymes that are involved in mitochondrial energy metabolism (Wikipedia). Cardiolipin biosynthesis occurs mainly in the mitochondria, but there also exists an alternative synthesis route for CDP-diacylglycerol that takes place in the endoplasmic reticulum. This second route may supplement this pathway. All membrane-localized enzymes are coloured dark green in the image. First, dihydroxyacetone phosphate (or glycerone phosphate) from glycolysis is used by the cytosolic enzyme glycerol-3-phosphate dehydrogenase [NAD(+)] to synthesize sn-glycerol 3-phosphate. Second, the mitochondrial outer membrane enzyme glycerol-3-phosphate acyltransferase esterifies an acyl-group to the sn-1 position of sn-glycerol 3-phosphate to form 1-acyl-sn-glycerol 3-phosphate (lysophosphatidic acid or LPA). Third, the enzyme 1-acyl-sn-glycerol-3-phosphate acyltransferase converts LPA into phosphatidic acid (PA or 1,2-diacyl-sn-glycerol 3-phosphate) by esterifying an acyl-group to the sn-2 position of the glycerol backbone. PA is then transferred to the inner mitochondrial membrane to continue cardiolipin synthesis. Fourth, magnesium-dependent phosphatidate cytidylyltransferase catalyzes the conversion of PA into CDP-diacylglycerol. Fifth, CDP-diacylglycerol--glycerol-3-phosphate 3-phosphatidyltransferase synthesizes phosphatidylglycerophosphate (PGP). Sixth, phosphatidylglycerophosphatase and protein-tyrosine phosphatase dephosphorylates PGP to form phosphatidylglycerol (PG). Last, cardiolipin synthase catalyzes the synthesis of cardiolipin by transferring a phosphatidyl group from a second CDP-diacylglycerol to PG. It requires a divalent metal cation cofactor.

References
PMID 3027100, PMID 3755721, PMID 3015943, PMID 1721057, PMID 16682971, PMID 16141072